Pathway: Nitrogen cycle - Xylophilus sp. GOD-11R
KEGG pathway xyg01310
Organism: Xylophilus sp. GOD-11R (Prokaryotes > Bacteria > Betaproteobacteria > Xylophilus)
Projected from a reference pathway through KEGG orthologs, so not all of it need apply to this organism.
Class: Pathway map

Assimilatory nitrate reduction, nitrate => ammonia (module M00531, complete in this genome)
1. Nitrate => Nitrite. Nitrite + Acceptor + H2O <=> Nitrate + Reduced acceptor (R00798, EC 1.7.99.-). Catalysed by assimilatory nitrate reductase catalytic subunit: R9X41_10620.
2. Nitrite => Ammonia. Ammonia + 3 NAD+ + 2 H2O <=> Nitrite + 3 NADH + 3 H+ (R00787, EC 1.7.1.4). Catalysed by nitrite reductase [NAD(P)H] small subunit: nirD (R9X41_10625); nitrite reductase [NAD(P)H] large subunit: nirB (R9X41_10630). Alternatively: Ammonia + 3 NADP+ + 2 H2O <=> Nitrite + 3 NADPH + 3 H+ (R00789, EC 1.7.1.4). Catalysed by nitrite reductase [NAD(P)H] small subunit: nirD; nitrite reductase [NAD(P)H] large subunit: nirB.

Modules complete in this genome
- Assimilatory nitrate reduction, nitrate => ammonia (M00531)
